Homologous recombination - Klebsiella aerogenes EA1509E
KEGG pathway ear03440
Organism: Klebsiella aerogenes EA1509E (Prokaryotes > Bacteria > Enterobacteria > Klebsiella)
Projected from a reference pathway through KEGG orthologs, so not all of it need apply to this organism.
Class: Genetic Information Processing > Replication and repair

Genes
  CCG33142: Polyribonucleotide nucleotidyltransferase (EC 2.7.7.8) [K00962; EC 2.7.7.8]
  CCG29429: Crossover junction endodeoxyribonuclease RuvC (EC 3.1.22.4) [K01159; EC 3.1.21.10]
  CCG29364: Replicative DNA helicase (EC 3.6.1.-) [K02314; EC 5.6.2.3]
  CCG32009: Replicative DNA helicase (EC 3.6.1.-) in PFGI-1-like cluster [K02314; EC 5.6.2.3]
  CCG32301: Replicative DNA helicase (EC 3.6.1.-) [K02314; EC 5.6.2.3]
  CCG31900: DNA replication protein DnaC [K02315]
  CCG33249: DNA primase (EC 2.7.7.-) [K02316; EC 2.7.7.101]
  CCG31899: Primosomal protein I [K02317]
  CCG32541: DNA polymerase I (EC 2.7.7.7) [K02335; EC 2.7.7.7]
  CCG31636: DNA polymerase III alpha subunit (EC 2.7.7.7) [K02337; EC 2.7.7.7]
  CCG32599: DNA polymerase III beta subunit (EC 2.7.7.7) [K02338; EC 2.7.7.7]
  CCG32086: DNA polymerase III chi subunit (EC 2.7.7.7) [K02339; EC 2.7.7.7]
  CCG31194: DNA polymerase III delta subunit (EC 2.7.7.7) [K02340; EC 2.7.7.7]
  CCG30643: DNA polymerase III delta prime subunit (EC 2.7.7.7) [K02341; EC 2.7.7.7]
  CCG28743: COG0847: DNA polymerase III, epsilon subunit and related 3'-5' exonucleases [K02342; EC 2.7.7.7]
  CCG31608: DNA polymerase III epsilon subunit (EC 2.7.7.7) [K02342; EC 2.7.7.7]
  CCG31379: DNA polymerase III subunits gamma and tau (EC 2.7.7.7) [K02343; EC 2.7.7.7]
  CCG31884: DNA polymerase III psi subunit (EC 2.7.7.7) [K02344; EC 2.7.7.7]
  CCG29448: DNA polymerase III theta subunit (EC 2.7.7.7) [K02345; EC 2.7.7.7]
  CCG29693: DNA polymerase III theta subunit (EC 2.7.7.7) [K02345; EC 2.7.7.7]
  CCG28696: Single-stranded DNA-binding protein [K03111]
  CCG32292: Single-stranded DNA-binding protein [K03111]
  CCG28661: DNA topoisomerase III (EC 5.99.1.2) [K03169; EC 5.6.2.1]
  CCG29601: DNA topoisomerase III (EC 5.99.1.2) [K03169; EC 5.6.2.1]
  CCG31492: Exonuclease SbcC [K03546]
  CCG31491: Exonuclease SbcD [K03547]
  CCG29430: Holliday junction DNA helicase RuvA [K03550]
  CCG29431: Holliday junction DNA helicase RuvB [K03551; EC 5.6.2.4]
  CCG33690: RecA protein [K03553]
  CCG33691: Regulatory protein RecX [K03565]
  CCG33572: Exodeoxyribonuclease V alpha chain (EC 3.1.11.5) [K03581; EC 3.1.11.5]
  CCG33571: Exodeoxyribonuclease V beta chain (EC 3.1.11.5) [K03582; EC 3.1.11.5]
  CCG33569: Exodeoxyribonuclease V gamma chain (EC 3.1.11.5) [K03583; EC 3.1.11.5]
  CCG33939: DNA recombination and repair protein RecO [K03584]
  CCG32600: DNA recombination and repair protein RecF [K03629]
  CCG33892: DNA repair protein RecN [K03631]
  CCG32413: ATP-dependent DNA helicase RecQ [K03654; EC 5.6.2.4]
  CCG32710: ATP-dependent DNA helicase RecG (EC 3.6.1.-) [K03655; EC 5.6.2.4]
  CCG32418: ATP-dependent DNA helicase UvrD\/PcrA [K03657; EC 5.6.2.4]
  CCG33778: ATP-dependent DNA helicase UvrD\/PcrA [K03657; EC 5.6.2.4]
  CCG32490: Helicase PriA essential for oriC\/DnaA-independent DNA replication [K04066; EC 5.6.2.4]
  CCG31382: Primosomal replication protein N prime prime [K04067]
  CCG31377: Recombination protein RecR [K06187]
  CCG33428: Single-stranded-DNA-specific exonuclease RecJ (EC 3.1.-.-) [K07462; EC 3.1.-.-]
